Fatty Acid Degradation in an organism or community that the file does not name
Subsystem of SRR9206349.asm1 (Gibbons-Lab/2021_microbiome_course_data), a genome-scale metabolic model of an organism or community that the file does not name. It holds 6 reactions and 7 genes.
The model file names no subsystems; reactions are grouped by the subsystem or pathway that their identifiers have in BiGG, VMH, KEGG or MetaCyc, so a group may be only a fragment of its pathway.

1. Acyl-CoA dehydrogenase (butanoyl-CoA) (ACOAD1), EC 1.3.1.44, 1.3.1.9, 1.3.99.2
   Crotonoyl-CoA + H+ + Nicotinamide adenine dinucleotide - reduced -> Butanoyl-CoA + Nicotinamide adenine dinucleotide  (cytosol)
   Genes: k141_55_46

2. Acyl-CoA dehydrogenase (hexanoyl-CoA) (ACOAD2), EC 1.3.1.44
   H+ + Trans-Hex-2-enoyl-CoA + Nicotinamide adenine dinucleotide - reduced <-> Hexanoyl-CoA (n-C6:0CoA) + Nicotinamide adenine dinucleotide  (cytosol)
   Genes: k141_55_46

3. Acyl-CoA dehydrogenase (octanoyl-CoA) (ACOAD3), EC 1.3.99.3
   Nicotinamide adenine dinucleotide + Octanoyl-CoA (n-C8:0CoA) <-> H+ + Nicotinamide adenine dinucleotide - reduced + Trans-Oct-2-enoyl-CoA  (cytosol)
   Genes: k141_55_46

4. Fatty acid  CoA ligase  tetradecanoate (FACOAL140)
   ATP + Coenzyme A + Tetradecanoate (n-C14:0) -> AMP + Diphosphate + Tetradecanoyl-CoA (n-C14:0CoA)  (cytosol)
   Genes: k141_120_21 or k141_120_77 or k141_46_119 or k141_69_193 or k141_81_70

5. Acyl-CoA dehydrogenase (tetradecanoyl-CoA) (ACOAD6), EC 1.3.99.3
   Nicotinamide adenine dinucleotide + Tetradecanoyl-CoA (n-C14:0CoA) <-> H+ + Nicotinamide adenine dinucleotide - reduced + Trans-Tetradec-2-enoyl-CoA  (cytosol)
   Genes: k141_55_46

6. HBCH
   (S)-3-Hydroxybutanoyl-CoA + 4 H+ -> Crotonyl-CoA + H2O  (cytosol)
   Genes: k141_113_23

Genes: k141_55_46, k141_120_21, k141_120_77, k141_46_119, k141_69_193, k141_81_70, k141_113_23